One subsystem of iMM904 (bheavner/yeast_models), a genome-scale metabolic model of Saccharomyces cerevisiae S288C: 18 reactions and 21 genes.

1. acetyl CoA synthetase, EC 6.2.1.1
   Acetate + ATP + CoA -> Acetyl CoA + AMP + Diphosphate  (peroxisome)
   Genes: ACS1 [YAL054C]

2. alcohol dehydrogenase reverse rxn acetaldehyde ethanol mitochondrial, EC 1.1.1.1
   Acetaldehyde + H + Nicotinamide adenine dinucleotide reduced -> Ethanol + NAD+  (mitochondria)
   Genes: ADH3 [YMR083W]

3. aldehyde dehydrogenase acetylaldehyde NAD mitochondrial, EC 1.2.1.3
   Acetaldehyde + H2O + NAD+ -> Acetate + 2 H + Nicotinamide adenine dinucleotide reduced  (mitochondria)
   Genes: ALD4 [YOR374W]

4. acetyl CoA synthetase, EC 6.2.1.1
   Acetate + ATP + CoA -> Acetyl CoA + AMP + Diphosphate  (mitochondria)
   Genes: ACS1 [YAL054C]

5. acetyl CoA hydrolase mitochondrial irreversible, EC 3.1.2.1
   Acetyl CoA + H2O -> Acetate + CoA + H  (mitochondria)
   Genes: ACH1 [YBL015W]

6. homocitrate synthase, EC 4.1.3.21
   Acetyl CoA + 2 Oxoglutarate + H2O -> CoA + H + 2 Hydroxybutane 1 2 4 tricarboxylate  (mitochondria)

7. aldehyde dehydrogenase acetylaldehyde NADP mitochondrial, EC 1.2.1.4
   Acetaldehyde + H2O + NADP+ -> Acetate + 2 H + Nicotinamide adenine dinucleotide phosphate reduced  (mitochondria)
   Genes: ALD5 [YER073W] or ALD4 [YOR374W]

8. D lactate dehydrogenase mitochondrial, EC 1.1.2.4
   2 Ferricytochrome c + D Lactate -> 2 Ferrocytochrome c + Pyruvate  (mitochondria)
   Genes: (CYC1 [YJR048W] and DLD2 [YDL178W]) or (CYC7 [YEL039C] and DLD2 [YDL178W])

9. formaldehyde dehydrogenase, EC 1.2.1.1
   Formaldehyde + Reduced glutathione + NAD+ <-> S Formylglutathione + H + Nicotinamide adenine dinucleotide reduced  (cytosol)
   Genes: SFA1 [YDL168W]

10. homocitrate synthase, EC 4.1.3.21
   Acetyl CoA + 2 Oxoglutarate + H2O -> CoA + H + 2 Hydroxybutane 1 2 4 tricarboxylate  (nucleus)
   Genes: LYS21 [YDL131W] or LYS20 [YDL182W]

11. L Lactate dehydrogenase cytosolicmitochondrial, EC 1.1.2.3
   L Lactate [cytosol] + 2 Ferricytochrome c [mitochondria] -> Pyruvate [cytosol] + 2 Ferrocytochrome c [mitochondria]
   Genes: (CYB2 [YML054C] and CYC7 [YEL039C]) or (CYB2 [YML054C] and CYC1 [YJR048W])

12. pyruvate decarboxylase, EC 4.1.1.1
   H + Pyruvate -> Acetaldehyde + CO2  (cytosol)
   Genes: PDC6 [YGR087C] or PDC5 [YLR134W] or PDC1 [YLR044C]

13. alcohol dehydrogenase reverse rxn acetaldehyde ethanol, EC 1.1.1.1
   Acetaldehyde + H + Nicotinamide adenine dinucleotide reduced -> Ethanol + NAD+  (cytosol)
   Genes: ADH1 [YOL086C] or ADH4 [YGL256W] or ADH5 [YBR145W]

14. alcohol dehydrogenase forward rxn ethanol acetaldehyde, EC 1.1.1.1
   Ethanol + NAD+ -> Acetaldehyde + H + Nicotinamide adenine dinucleotide reduced  (cytosol)
   Genes: ADH2 [YMR303C]

15. alcohol dehydrogenase ethanol, EC 1.1.1.1
   Ethanol + NAD+ <-> Acetaldehyde + H + Nicotinamide adenine dinucleotide reduced  (cytosol)
   Genes: SFA1 [YDL168W]

16. aldehyde dehydrogenase acetaldehyde NADP, EC 1.2.1.4
   Acetaldehyde + H2O + NADP+ -> Acetate + 2 H + Nicotinamide adenine dinucleotide phosphate reduced  (cytosol)
   Genes: ALD6 [YPL061W]

17. acetyl CoA synthetase, EC 6.2.1.1
   Acetate + ATP + CoA -> Acetyl CoA + AMP + Diphosphate  (cytosol)
   Genes: ACS2 [YLR153C]

18. pyruvate decarboxylase acetoin forming, EC 4.1.1.1
   Acetaldehyde + H + Pyruvate -> R Acetoin + CO2  (cytosol)
   Genes: PDC1 [YLR044C] or PDC6 [YGR087C] or PDC5 [YLR134W]

Subsystem: Pyruvate Metabolism